Pathway: Biosynthesis of amino acids - Ehrlichia chaffeensis Saint Vincent
KEGG pathway echv01230
Organism: Ehrlichia chaffeensis Saint Vincent (Prokaryotes > Bacteria > Alphaproteobacteria > Ehrlichia)
The steps and any description are KEGG's general ones. This genome's genes are matched to them by orthology.
Class: Pathway map

This map presents a modular architecture of the biosynthesis pathways of twenty amino acids, which may be viewed as consisting of the core part and its extensions. The core part is the KEGG module for conversion of three-carbon compounds from glyceraldehyde-3P to pyruvate, together with the pathways around serine and glycine. This KEGG module is the most conserved one in the KEGG MODULE database and is found in almost all the completely sequenced genomes. The extensions are the pathways containing the reaction modules RM001, RM033, RM032, and RM002 for biosynthesis of branched-chain amino acids (left) and basic amino acids (bottom), and the pathways for biosynthesis of histidine and aromatic amino acids (top right). It is interesting to note that the so-called essential amino acids that cannot be synthesized in human and other organisms generally appear in these extensions. Furthermore, the bottom extension of basic amino acids appears to be most divergent containing multiple pathways for lysine biosynthesis and multiple gene sets for arginine biosynthesis.

[Lysine biosynthesis, succinyl-DAP pathway, aspartate => lysine (module M00016, complete in this genome)]
1) L-Aspartate => 4-Phospho-L-aspartate. ATP + L-Aspartate <=> ADP + 4-Phospho-L-aspartate (R00480, EC 2.7.2.4). Catalysed by aspartate kinase: ECHSTV_0161.
2) 4-Phospho-L-aspartate => L-Aspartate 4-semialdehyde. L-Aspartate 4-semialdehyde + Orthophosphate + NADP+ <=> 4-Phospho-L-aspartate + NADPH + H+ (R02291, EC 1.2.1.11). Catalysed by aspartate-semialdehyde dehydrogenase: asd (ECHSTV_0016).
3) L-Aspartate 4-semialdehyde => (2S,4S)-4-Hydroxy-2,3,4,5-tetrahydrodipicolinate. L-Aspartate 4-semialdehyde + Pyruvate <=> (2S,4S)-4-Hydroxy-2,3,4,5-tetrahydrodipicolinate + H2O (R10147, EC 4.3.3.7). Catalysed by 4-hydroxy-tetrahydrodipicolinate synthase: dapA (ECHSTV_0307).
4) (2S,4S)-4-Hydroxy-2,3,4,5-tetrahydrodipicolinate => 2,3,4,5-Tetrahydrodipicolinate. 2,3,4,5-Tetrahydrodipicolinate + NAD+ + H2O <=> (2S,4S)-4-Hydroxy-2,3,4,5-tetrahydrodipicolinate + NADH + H+ (R04198, EC 1.17.1.8). Catalysed by 4-hydroxy-tetrahydrodipicolinate reductase: dapB (ECHSTV_0667). Alternatively: 2,3,4,5-Tetrahydrodipicolinate + NADP+ + H2O <=> (2S,4S)-4-Hydroxy-2,3,4,5-tetrahydrodipicolinate + NADPH + H+ (R04199, EC 1.17.1.8). Catalysed by 4-hydroxy-tetrahydrodipicolinate reductase: dapB.
5) 2,3,4,5-Tetrahydrodipicolinate => N-Succinyl-2-L-amino-6-oxoheptanedioate. Succinyl-CoA + 2,3,4,5-Tetrahydrodipicolinate + H2O <=> CoA + N-Succinyl-2-L-amino-6-oxoheptanedioate (R04365, EC 2.3.1.117). Catalysed by 2,3,4,5-tetrahydropyridine-2,6-dicarboxylate N-succinyltransferase: dapD (ECHSTV_1003).
6) N-Succinyl-2-L-amino-6-oxoheptanedioate => N-Succinyl-LL-2,6-diaminoheptanedioate. N-Succinyl-LL-2,6-diaminoheptanedioate + 2-Oxoglutarate <=> N-Succinyl-2-L-amino-6-oxoheptanedioate + L-Glutamate (R04475, EC 2.6.1.17). Catalysed by acetylornithine/N-succinyldiaminopimelate aminotransferase: argD (ECHSTV_0257).
7) N-Succinyl-LL-2,6-diaminoheptanedioate => LL-2,6-Diaminoheptanedioate. N-Succinyl-LL-2,6-diaminoheptanedioate + H2O <=> Succinate + LL-2,6-Diaminoheptanedioate (R02734, EC 3.5.1.18). Catalysed by succinyl-diaminopimelate desuccinylase: dapE (ECHSTV_0933).
8) LL-2,6-Diaminoheptanedioate <=> meso-2,6-Diaminoheptanedioate (R02735, EC 5.1.1.7). Catalysed by diaminopimelate epimerase: dapF (ECHSTV_1010).
9) meso-2,6-Diaminoheptanedioate => L-Lysine. meso-2,6-Diaminoheptanedioate <=> L-Lysine + CO2 (R00451, EC 4.1.1.20). Catalysed by diaminopimelate decarboxylase: lysA (ECHSTV_0626).

[Ornithine biosynthesis, glutamate => ornithine (module M00028, complete in this genome)]
1) L-Glutamate => N-Acetyl-L-glutamate. Acetyl-CoA + L-Glutamate <=> CoA + N-Acetyl-L-glutamate (R00259, EC 2.3.1.1). Catalysed by glutamate N-acetyltransferase / amino-acid N-acetyltransferase: argJ (ECHSTV_0446).
2) N-Acetyl-L-glutamate => N-Acetyl-L-glutamate 5-phosphate. ATP + N-Acetyl-L-glutamate <=> ADP + N-Acetyl-L-glutamate 5-phosphate (R02649, EC 2.7.2.8). Catalysed by acetylglutamate kinase: argB (ECHSTV_0526).
3) N-Acetyl-L-glutamate 5-phosphate => N-Acetyl-L-glutamate 5-semialdehyde. N-Acetyl-L-glutamate 5-semialdehyde + Orthophosphate + NADP+ <=> N-Acetyl-L-glutamate 5-phosphate + NADPH + H+ (R03443, EC 1.2.1.38). Catalysed by N-acetyl-gamma-glutamyl-phosphate reductase: argC (ECHSTV_0146).
4) N-Acetyl-L-glutamate 5-semialdehyde => N-Acetylornithine. N-Acetylornithine + 2-Oxoglutarate <=> N-Acetyl-L-glutamate 5-semialdehyde + L-Glutamate (R02283, EC 2.6.1.11). Catalysed by acetylornithine/N-succinyldiaminopimelate aminotransferase: argD.
5) N-Acetylornithine => L-Ornithine. N-Acetylornithine + L-Glutamate <=> L-Ornithine + N-Acetyl-L-glutamate (R02282, EC 2.3.1.35). Catalysed by glutamate N-acetyltransferase / amino-acid N-acetyltransferase: argJ.

[Pentose phosphate pathway, non-oxidative phase, fructose-6P => ribose-5P (module M00007, complete in this genome)]
1) D-Fructose 6-phosphate + D-Glyceraldehyde 3-phosphate <=> D-Erythrose 4-phosphate + D-Xylulose 5-phosphate (R01067, EC 2.2.1.1). Catalysed by transketolase: tkt (ECHSTV_0647).
2) D-Erythrose 4-phosphate + D-Fructose 6-phosphate <=> Sedoheptulose 7-phosphate + D-Glyceraldehyde 3-phosphate. Sedoheptulose 7-phosphate + D-Glyceraldehyde 3-phosphate <=> D-Erythrose 4-phosphate + D-Fructose 6-phosphate (R08575, EC 2.2.1.2). Catalysed by transaldolase: ECHSTV_0540.
3) Sedoheptulose 7-phosphate + D-Glyceraldehyde 3-phosphate <=> D-Ribose 5-phosphate + D-Xylulose 5-phosphate (R01641, EC 2.2.1.1). Catalysed by transketolase: tkt.
4) D-Xylulose 5-phosphate <=> D-Ribulose 5-phosphate. D-Ribulose 5-phosphate <=> D-Xylulose 5-phosphate (R01529, EC 5.1.3.1). Catalysed by ribulose-phosphate 3-epimerase: rpe (ECHSTV_0983).
5) D-Ribulose 5-phosphate <=> D-Ribose 5-phosphate. D-Ribose 5-phosphate <=> D-Ribulose 5-phosphate (R01056, EC 5.3.1.6). Catalysed by ribose 5-phosphate isomerase B: rpiB (ECHSTV_0484).

[Citrate cycle, first carbon oxidation, oxaloacetate => 2-oxoglutarate (module M00010, complete in this genome)]
1) Oxaloacetate + Acetyl-CoA => Citrate. Citrate + CoA <=> Acetyl-CoA + H2O + Oxaloacetate (R00351, EC 2.3.3.1). Catalysed by citrate synthase: gltA (ECHSTV_0956).
2) Citrate => Isocitrate. Citrate <=> cis-Aconitate + H2O (R01325, EC 4.2.1.3). Catalysed by aconitate hydratase A / 2-methylisocitrate dehydratase: ECHSTV_0136. Then: Isocitrate <=> cis-Aconitate + H2O (R01900, EC 4.2.1.3). Catalysed by aconitate hydratase A / 2-methylisocitrate dehydratase: ECHSTV_0136. Alternatively: Citrate <=> Isocitrate (R01324, EC 4.2.1.3). Catalysed by aconitate hydratase A / 2-methylisocitrate dehydratase: ECHSTV_0136.
3) Isocitrate => 2-Oxoglutarate. Isocitrate + NADP+ <=> Oxalosuccinate + NADPH + H+ (R01899, EC 1.1.1.42). Catalysed by isocitrate dehydrogenase: icd (ECHSTV_0069). Then: Oxalosuccinate <=> 2-Oxoglutarate + CO2 (R00268, EC 1.1.1.42). Catalysed by isocitrate dehydrogenase: icd. Alternatively: Isocitrate + NADP+ <=> 2-Oxoglutarate + CO2 + NADPH + H+ (R00267, EC 1.1.1.42). Catalysed by isocitrate dehydrogenase: icd.

[Arginine biosynthesis, ornithine => arginine (module M00844, complete in this genome)]
1) Carbamoyl phosphate + L-Ornithine => L-Citrulline. Carbamoyl phosphate + L-Ornithine <=> Orthophosphate + L-Citrulline (R01398, EC 2.1.3.3). Catalysed by ornithine carbamoyltransferase: argF (ECHSTV_0986).
2) L-Citrulline + L-Aspartate => N-(L-Arginino)succinate. ATP + L-Citrulline + L-Aspartate <=> AMP + Diphosphate + N-(L-Arginino)succinate (R01954, EC 6.3.4.5). Catalysed by argininosuccinate synthase: argG (ECHSTV_0442).
3) N-(L-Arginino)succinate => L-Arginine + Fumarate. N-(L-Arginino)succinate <=> Fumarate + L-Arginine (R01086, EC 4.3.2.1). Catalysed by argininosuccinate lyase: argH (ECHSTV_0216).

[Glycolysis, core module involving three-carbon compounds (module M00002, partly present)]
1) Glycerone phosphate <=> D-Glyceraldehyde 3-phosphate. D-Glyceraldehyde 3-phosphate <=> Glycerone phosphate (R01015, EC 5.3.1.1). Catalysed by triosephosphate isomerase (TIM): tpiA (ECHSTV_0476).
2) D-Glyceraldehyde 3-phosphate <=> 3-Phospho-D-glyceroyl phosphate. D-Glyceraldehyde 3-phosphate + Orthophosphate + NAD+ <=> 3-Phospho-D-glyceroyl phosphate + NADH + H+ (R01061, EC 1.2.1.12). Catalysed by glyceraldehyde 3-phosphate dehydrogenase (phosphorylating): gap (ECHSTV_0021).
3) 3-Phospho-D-glyceroyl phosphate <=> 3-Phospho-D-glycerate. ATP + 3-Phospho-D-glycerate <=> ADP + 3-Phospho-D-glyceroyl phosphate (R01512, EC 2.7.2.3). Catalysed by phosphoglycerate kinase: ECHSTV_1007.
4) 3-Phospho-D-glycerate <=> 2-Phospho-D-glycerate. 2-Phospho-D-glycerate <=> 3-Phospho-D-glycerate (R01518, EC 5.4.2.12). Catalysed by 2,3-bisphosphoglycerate-independent phosphoglycerate mutase: gpmI (ECHSTV_0606).
5) 2-Phospho-D-glycerate <=> Phosphoenolpyruvate. 2-Phospho-D-glycerate <=> Phosphoenolpyruvate + H2O (R00658, EC 4.2.1.11). Catalysed by enolase 1/2/3: eno (ECHSTV_0569).
6) Phosphoenolpyruvate => Pyruvate. Reaction R00200. No gene is listed for this step.

[Further reactions]
* Shikimate 3-phosphate => 5-O-(1-Carboxyvinyl)-3-phosphoshikimate. Phosphoenolpyruvate + Shikimate 3-phosphate <=> Orthophosphate + 5-O-(1-Carboxyvinyl)-3-phosphoshikimate (R03460, EC 2.5.1.19). Catalysed by 3-phosphoshikimate 1-carboxyvinyltransferase: ECHSTV_0225.
* L-Methionine => S-Adenosyl-L-methionine. Orthophosphate + Diphosphate + S-Adenosyl-L-methionine <=> ATP + L-Methionine + H2O (R00177, EC 2.5.1.6). Catalysed by S-adenosylmethionine synthetase: metK (ECHSTV_0014).
* (S)-1-Pyrroline-5-carboxylate => L-Proline. L-Proline + NADP+ <=> (S)-1-Pyrroline-5-carboxylate + NADPH + H+ (R01251, EC 1.5.1.2). Catalysed by pyrroline-5-carboxylate reductase: ECHSTV_0019.
* Phenylpyruvate => L-Phenylalanine. L-Phenylalanine + 2-Oxoglutarate <=> Phenylpyruvate + L-Glutamate (R00694, EC 2.6.1.1). Catalysed by aspartate aminotransferase: ECHSTV_0393.
* 3-(4-Hydroxyphenyl)pyruvate => L-Tyrosine. L-Tyrosine + 2-Oxoglutarate <=> 3-(4-Hydroxyphenyl)pyruvate + L-Glutamate (R00734, EC 2.6.1.1). Catalysed by aspartate aminotransferase: ECHSTV_0393.
* D-Ribose 5-phosphate => 5-Phospho-alpha-D-ribose 1-diphosphate. ATP + D-Ribose 5-phosphate <=> AMP + 5-Phospho-alpha-D-ribose 1-diphosphate (R01049, EC 2.7.6.1). Catalysed by ribose-phosphate pyrophosphokinase: prs (ECHSTV_0140).
* L-Aspartate <=> Oxaloacetate. L-Aspartate + 2-Oxoglutarate <=> Oxaloacetate + L-Glutamate (R00355, EC 2.6.1.1). Catalysed by aspartate aminotransferase: ECHSTV_0393.
* L-Glutamate => L-Glutamine. ATP + L-Glutamate + Ammonia <=> ADP + Orthophosphate + L-Glutamine (R00253, EC 6.3.1.2). Catalysed by glutamine synthetase: ECHSTV_0174, glnA (ECHSTV_0978).
* Glycine <=> L-Serine. 5,10-Methylenetetrahydrofolate + Glycine + H2O <=> Tetrahydrofolate + L-Serine (R00945, EC 2.1.2.1). Catalysed by glycine hydroxymethyltransferase: ECHSTV_0787.
* (S)-1-Pyrroline-5-carboxylate => L-Proline. L-Proline + NAD+ <=> (S)-1-Pyrroline-5-carboxylate + NADH + H+ (R01248, EC 1.5.1.2). Catalysed by pyrroline-5-carboxylate reductase: ECHSTV_0019.

[Modules complete in this genome]
* Ornithine biosynthesis, glutamate => ornithine (M00028)
* Citrate cycle, first carbon oxidation, oxaloacetate => 2-oxoglutarate (M00010)
* PRPP biosynthesis, ribose-5P => PRPP (M00005)
* Pentose phosphate pathway, non-oxidative phase, fructose-6P => ribose-5P (M00007)
* Lysine biosynthesis, succinyl-DAP pathway, aspartate => lysine (M00016)
* Arginine biosynthesis, ornithine => arginine (M00844)
